One subsystem of 39498.0 (lanl/friendlyNets), a genome-scale metabolic model of [Eubacterium] yurii: 3 reactions and 2 genes.
The model file names no subsystems; reactions are grouped by the subsystem or pathway that their identifiers have in BiGG, VMH, KEGG or MetaCyc, so a group may be only a fragment of its pathway.

1. nitrous-oxide:NAD+ oxidoreductase, EC 1.7.1.14
   2 NO + NADH + H+ <=> Nitrous oxide + H2O + NAD  (cytosol)
   Genes: SKC65481.1

2. ammonia:NAD+ oxidoreductase, EC 1.7.1.10, 1.7.99.1
   H2O + NAD + NH3 <=> Hydroxylamine + NADH + 2 H+  (cytosol)
   Genes: SKC43025.1

3. carbamate hydro-lyase, EC 3.5.1.110, 4.2.1.104
   Carbamate + 2 H+ => CO2 + NH3  (cytosol)

Genes: SKC65481.1, SKC43025.1

Subsystem: Nitrogen metabolism